N-glycan degradation in Escherichia coli DEC10A
Subsystem of AGORA2 Escherichia coli DEC10A, a genome-scale metabolic model of Escherichia coli DEC10A, version 2.01. It holds 4 reactions and 6 genes.

1. CMP-N-acetylneuraminate:alpha-N-acetylneuraminyl-2,3-beta-D-galactoside alpha-2,8-N-acetylneuraminyltransferase
   CMP-N-acetyl-beta-neuraminate(2-) + alpha-N-acetylneuraminosyl-(2->3)-beta-D-galactosyl-(1->4)-beta-D-glucosylceramide(1-) <=> CMP + GD3 + H+  (cytosol)
   Genes: BD17_RS02715 or WP_000347235.1

2. CMP-N-acetylneuraminate:alpha-N-acetylneuraminyl-2,3-beta-D-galactoside alpha-2,8-N-acetylneuraminyltransferase
   alpha-N-Acetylneuraminyl-2,3-beta-D-galactosyl-R + CMP-N-acetyl-beta-neuraminate(2-) <=> alpha-N-Acetylneuraminyl-2,8-alpha-N-acetylneuraminyl-2,3-beta-D- galactosyl-R + CMP + H+  (cytosol)
   Genes: WP_000347235.1 or BD17_RS02715

3. D-Galactosyl-N-acetyl-D-galactosaminyl-(N-acetylneuraminyl)-D- galactosyl-D-glucosylceramide galactohydrolase
   ganglioside GM1 + H2O <=> N-Acetyl-D-galactosaminyl-1,4-beta-N-acetylneuraminyl-2,3-alpha-D- galactosyl-1,4-beta-D-glucosylceramide + D-Galactose  (cytosol)
   Genes: BD17_RS02335 or WP_000177914.1

4. UDP-alpha-D-galactose:D-galactosyl-(1->4)-beta-D-glucosyl-R 3-beta-galactosyltransferase
   D-Galactosyl-1,4-beta-D-glucosyl-R + UDP-D-galactose(2-) <=> D-Galactosyl-1,3-beta-D-galactosyl-1,4-beta-D-glucosyl-R + H+ + UDP  (cytosol)
   Genes: WP_000139659.1 or BD17_RS01610

Genes: BD17_RS02715, WP_000347235.1, BD17_RS02335, WP_000177914.1, WP_000139659.1, BD17_RS01610